fatty acid beta-oxidation VI (peroxisome) in an organism or community that the file does not name
Subsystem of output_orthofinder_from_HS (PaulineGHG/aucomana), a genome-scale metabolic model of an organism or community that the file does not name. It holds 4 reactions and 5 genes.

- ATP + a 2,3,4-saturated fatty acid + CoA => a 2,3,4-saturated fatty acyl CoA + diphosphate + AMP in the cytosol. 2,3,4-saturated fatty acyl-CoA synthetase, encoded by LF82_0615.
- a (2E)-2-enoyl-CoA + H2O => a 2,3,4-saturated (3S)-3-hydroxyacyl-CoA in the cytosol. enoyl-CoA hydratase, encoded by (LF82_0614) or (LF82_0619).
- a 2,3,4-saturated (3S)-3-hydroxyacyl-CoA + NAD+ => NADH + a 2,3,4-saturated 3-oxoacyl-CoA + H+ in the cytosol. fatty oxidation complex, alpha subunit FadJ, encoded by (LF82_0614) or (LF82_0619).
- CoA + a 2,3,4-saturated 3-oxoacyl-CoA => a 2,3,4-saturated fatty acyl CoA + acetyl-CoA in the cytosol. beta-ketoadipyl CoA thiolase, encoded by (LF82_0613) or (LF82_0618).

Genes: LF82_0615, LF82_0614, LF82_0619, LF82_0613, LF82_0618